Folate biosynthesis in Emticicia oligotrophica (strain DSM 17448 / GPTSA100-15)
Subsystem of Path2Models BMID000000142553, a genome-scale metabolic model of Emticicia oligotrophica (strain DSM 17448 / GPTSA100-15). It holds 24 reactions and 16 genes.
The model assigns no subsystems; reactions are grouped by the KEGG pathway of their KEGG reaction, so a group may be only a fragment of its pathway. Arrows are two-way because the pipeline did not curate directions.

1. dihydrofolate:NAD+ oxidoreductase (MNXR14999_i), EC 1.5.1.3
   H(+) + NADH(2-) + folate ⇌ dihydrofolate(2-) + NAD(+)  (intracellular)
   Genes: Emtol_1434 or Emtol_3073
   KEGG R02235

2. 5,6,7,8-tetrahydrofolate:NAD+ oxidoreductase (MNXR14705_i), EC 1.5.1.3
   H(+) + NADH(2-) + dihydrofolate(2-) ⇌ (6S)-5,6,7,8-tetrahydrofolate + NAD(+)  (intracellular)
   Genes: Emtol_1434 or Emtol_3073
   KEGG R00936

3. 5,6,7,8-tetrahydrofolate:NAD+ oxidoreductase (MNXR14706_i), EC 1.5.1.3
   2 H(+) + 2 NADH(2-) + folate ⇌ (6S)-5,6,7,8-tetrahydrofolate + 2 NAD(+)  (intracellular)
   Genes: Emtol_1434 or Emtol_3073
   KEGG R00937

4. 5,6,7,8-tetrahydrofolate:NADP+ oxidoreductase (MNXR1561_i), EC 1.5.1.3
   H(+) + dihydrofolate(2-) + NADPH ⇌ NADP(+) + (6S)-5,6,7,8-tetrahydrofolate  (intracellular)
   Genes: Emtol_1434 or Emtol_3073
   KEGG R00939

5. dihydrofolate:NADP+ oxidoreductase (MNXR2269_i), EC 1.5.1.3
   H(+) + NADPH + folate ⇌ dihydrofolate(2-) + NADP(+)  (intracellular)
   Genes: Emtol_1434 or Emtol_3073
   KEGG R02236

6. 7,8-dihydropteroate:L-glutamate ligase (ADP-forming) (MNXR32670_i), EC 6.3.2.12, 6.3.2.17
   H(+) + dihydrofolate(2-) + ADP + phosphate ⇌ ATP + L-glutamate + 7,8-dihydropteroate  (intracellular)
   Genes: Emtol_4198
   KEGG R02237

7. 2-amino-4-hydroxy-6-hydroxymethyl-7,8-dihydropteridine-diphosphate:4-aminobenzoate 2-amino-4-hydroxydihydropteridine-6-methenyltransferase (MNXR55231_i), EC 2.5.1.15
   2-Amino-4-hydroxy-6-hydroxymethyl-7,8-dihydropteridine diphosphate + 4-aminobenzoate ⇌ diphosphate(3-) + 7,8-dihydropteroate  (intracellular)
   Genes: Emtol_3872
   KEGG R03067

8. 2-amino-4-hydroxy-6-hydroxymethyl-7,8-dihydropteridine:4-aminobenzoate 2-amino-4-hydroxydihydropteridine-6-methenyltransferase (MNXR1587_i), EC 2.5.1.15
   H2O + 7,8-dihydropteroate ⇌ 4-aminobenzoate + 2-amino-6-(hydroxymethyl)-7,8-dihydropteridin-4-ol  (intracellular)
   Genes: Emtol_3872
   KEGG R03066

9. ATP:2-amino-4-hydroxy-6-hydroxymethyl-7,8-dihydropteridine 6'-pyrophosphotransferase (MNXR55638_i), EC 2.7.6.3
   H(+) + 2-Amino-4-hydroxy-6-hydroxymethyl-7,8-dihydropteridine diphosphate + AMP ⇌ ATP + 2-amino-6-(hydroxymethyl)-7,8-dihydropteridin-4-ol  (intracellular)
   Genes: Emtol_2021
   KEGG R03503

10. 2-amino-4-hydroxy-6-(D-erythro-1,2,3-trihydroxypropyl)-7,8-dihydropteridine glycolaldehyde-lyase (MNXR1567_i), EC 4.1.2.25
   7,8-dihydroneopterin ⇌ glycolaldehyde + 2-amino-6-(hydroxymethyl)-7,8-dihydropteridin-4-ol  (intracellular)
   Genes: Emtol_4238
   KEGG R03504

11. 4-amino-4-deoxychorismate pyruvate-lyase (MNXR467_i), EC 4.1.3.38
   H(+) + pyruvate + 4-aminobenzoate ⇌ 4-amino-4-deoxychorismate(1-)  (intracellular)
   Genes: Emtol_3883
   KEGG R05553

12. chorismate:L-glutamine aminotransferase (MNXR30623_i), EC 2.6.1.85
   chorismate(2-) + L-glutamine zwitterion ⇌ 4-amino-4-deoxychorismate(1-) + L-glutamate  (intracellular)
   Genes: Emtol_3882
   KEGG R01716

13. Tetrahydrofolyl-[Glu](n):L-glutamate gamma-ligase (ADP-forming) (MNXR36005_i), EC 6.3.2.17
   Tetrahydrofolyl-[Glu](n) + ATP + L-glutamate ⇌ Tetrahydrofolyl-[Glu](n) + ADP + phosphate  (intracellular)
   Genes: Emtol_4198
   KEGG R04241

14. Tetrahydrofolate:L-glutamate gamma-ligase (ADP-forming) (MNXR55940_i), EC 6.3.2.17
   ATP + (6S)-5,6,7,8-tetrahydrofolate + L-glutamate ⇌ a tetrahydrofolate-glutamate + ADP + phosphate  (intracellular)
   Genes: Emtol_4198
   KEGG R00942

15. GTP 8,9-lyase (cyclic pyranopterin monophosphate-forming) (MNXR61132_i), EC 4.1.99.18
   H2O + GTP ⇌ diphosphate(3-) + cyclic pyranopterin monophosphate hydrate  (intracellular)
   Genes: Emtol_1997 or Emtol_2311
   KEGG R09394

16. R09395 (MNXR61133_i)
   cyclic pyranopterin monophosphate hydrate + 2 a sulfur acceptor ⇌ Molybdopterin  (intracellular)
   Genes: Emtol_2135 or Emtol_2308
   KEGG R09395

17. 5,6,7,8-tetrahydrofolate:NADP+ oxidoreductase (MNXR14707_i), EC 1.5.1.3
   2 H(+) + 2 NADPH + folate ⇌ 2 NADP(+) + (6S)-5,6,7,8-tetrahydrofolate  (intracellular)
   Genes: Emtol_1434 or Emtol_3073
   KEGG R00940

18. GTP 8,9-hydrolase (MNXR59148_i), EC 3.5.4.16
   H(+) + H2O + GTP ⇌ Formamidopyrimidine nucleoside triphosphate  (intracellular)
   Genes: Emtol_4125
   KEGG R00428

19. formamidopyrimidine nucleoside triphosphate amidohydrolase (MNXR59764_i), EC 3.5.4.16
   H2O + Formamidopyrimidine nucleoside triphosphate ⇌ 2 H(+) + formate + triaminopyrimidine triphosphate  (intracellular)
   Genes: Emtol_4125
   KEGG R05046

20. 2,5-Diaminopyrimidine nucleoside triphosphate mutase (MNXR59765_i), EC 3.5.4.16
   H(+) + triaminopyrimidine triphosphate ⇌ 2,5-Diamino-6-(5'-triphosphoryl-3',4'-trihydroxy-2'-oxopentyl)- amino-4-oxopyrimidine  (intracellular)
   Genes: Emtol_4125
   KEGG R05048

21. 2-Amino-4-hydroxy-6-(erythro-1,2,3-trihydroxypropyl) dihydropteridine triphosphate hydrolase (MNXR59688_i), EC 3.5.4.16
   H(+) + H2O + 7,8-dihydroneopterin 3'-triphosphate(4-) ⇌ 2,5-Diamino-6-(5'-triphosphoryl-3',4'-trihydroxy-2'-oxopentyl)- amino-4-oxopyrimidine  (intracellular)
   Genes: Emtol_4125
   KEGG R04639

22. 2-Amino-4-hydroxy-6-(erythro-1,2,3-trihydroxypropyl) dihydropteridine triphosphate phosphohydrolase (alkaline optimum) (MNXR603_i), EC 3.1.3.1
   3 H2O + 7,8-dihydroneopterin 3'-triphosphate(4-) ⇌ 2 H(+) + 3 phosphate + 7,8-dihydroneopterin  (intracellular)
   Genes: Emtol_3066
   KEGG R04620

23. 2-amino-4-hydroxy-6-(erythro-1,2,3-trihydroxypropyl) dihydropteridine triphosphate lyase (MNXR4511_i), EC 4.2.3.12
   H(+) + triphosphate(4-) + 6-pyruvoyl-5,6,7,8-tetrahydropterin ⇌ H(+) + 7,8-dihydroneopterin 3'-triphosphate(4-)  (intracellular)
   Genes: Emtol_3979 or Emtol_4124
   KEGG R04286

24. 7,8-dihydroneopterin 3'-triphosphate acetaldehyde-lyase (6-carboxy-5,6,7,8-tetrahydropterin and triphosphate-forming) (MNXR19140_i), EC 4.1.2.50
   H(+) + H2O + 7,8-dihydroneopterin 3'-triphosphate(4-) ⇌ 2 H(+) + 6-carboxy-5,6,7,8-tetrahydropterin + triphosphate(4-) + acetaldehyde  (intracellular)
   Genes: Emtol_3979 or Emtol_4124
   KEGG R09959